One subsystem of AGORA2 Staphylococcus aureus M1010, a genome-scale metabolic model of Staphylococcus aureus M1010, version 2.01: 21 reactions and 21 genes.

- Citrate ⇌ cis-Aconitate + Water in the cytosol. aconitase (half-reaction A, Citrate hydro-lyase) (EC 4.2.1.3), encoded by unknown gene and U53_RS08280. MetaNetX MNXR443.
- cis-Aconitate + Water ⇌ Isocitrate in the cytosol. aconitase (half-reaction B, Isocitrate hydro-lyase) (EC 4.2.1.3), encoded by unknown gene and U53_RS08280. MetaNetX MNXR30609.
- Isocitrate + Nicotinamide adenine dinucleotide → 2-Oxoglutarate + Carbon dioxide + Nicotinamide adenine dinucleotide - reduced in the cytosol. isocitrate dehydrogenase NAD irreversible, no gene assigned.
- Carbon dioxide + Reduced ferredoxin + Succinyl-CoA ⇌ 2-Oxoglutarate + Coenzyme A + Oxidized ferredoxin + proton in the cytosol. 2-oxoglutarate synthase (rev) (EC 1.2.7.3), encoded by U53_RS07970 or U53_RS07975. MetaNetX MNXR84838.
- 2-Oxoglutarate + proton + Thiamine diphosphate → 3-Carboxy-1-hydroxypropyl-ThPP + Carbon dioxide in the cytosol. 2-oxoglutarate dehydrogenase (EC 1.2.4.2), encoded by 1158708.3.912_12.peg or 1158708.3.913_11.peg. MetaNetX MNXR70375.
- 3-Carboxy-1-hydroxypropyl-ThPP + lipoamide ⇌ S-Succinyldihydrolipoamide + Thiamine diphosphate in the cytosol. 3-Carboxy-1-hydroxypropyl-ThPP:lipoamide (EC 1.2.4.2), encoded by 1158708.3.912_12.peg or 1158708.3.913_11.peg. MetaNetX MNXR79613.
- Isocitrate + Nicotinamide adenine dinucleotide phosphate → 2-Oxoglutarate + Carbon dioxide + Nicotinamide adenine dinucleotide phosphate - reduced in the cytosol. Isocitrate Dehydrogenase (NADP) (EC 1.1.1.42), encoded by 1158708.3.1193_7.peg.
- Citrate + Coenzyme A + proton ⇌ Acetyl-CoA + Water + Oxaloacetate in the cytosol. Oxaloacetate synthase, reversible (EC 2.3.3.1, 2.3.3.3, 4.1.3.7), encoded by 1158708.3.1194.peg. MetaNetX MNXR1298.
- L-malate + Nicotinamide adenine dinucleotide ⇌ proton + Nicotinamide adenine dinucleotide - reduced + Oxaloacetate in the cytosol. Malate Dehydrogenase (EC 1.1.1.299, 1.1.1.37), encoded by 1158708.3.2412_38.peg. Rhea 21435; KEGG R00342; MetaNetX MNXR101439.
- ATP + Oxaloacetate → ADP + Carbon dioxide + Phosphoenolpyruvate in the cytosol. phosphoenolpyruvate carboxykinase (EC 4.1.1.49), encoded by 1158708.3.1284_20.peg.
- Flavin adenine dinucleotide reduced + Ubiquinone-8 ⇌ Flavin adenine dinucleotide oxidized + Ubiquinol-8 in the cytosol. succinate dehyrdogenase (EC 1.3.99.1), encoded by (U53_RS07265 and U53_RS07260) or U53_RS07255. MetaNetX MNXR84240.
- Fumarate + Ubiquinol-8 → Ubiquinone-8 + Succinate in the cytosol. fumarate reductase (EC 1.3.99.1), no gene assigned.
- Flavin adenine dinucleotide oxidized + Succinate ⇌ Flavin adenine dinucleotide reduced + Fumarate in the cytosol. succinate dehydrogenase (EC 1.3.5.2), encoded by U53_RS07260 and U53_RS07265 and U53_RS07255. MetaNetX MNXR82874.
- Fumarate + Water ⇌ L-malate in the cytosol. Fumarase (EC 4.2.1.2), encoded by 1158708.3.1346_36.peg. Rhea 12463; KEGG R01082; MetaNetX MNXR99705.
- Flavin adenine dinucleotide oxidized + L-malate → Flavin adenine dinucleotide reduced + Oxaloacetate in the cytosol. (S)-Malate:FAD oxidoreductase, irreversible, encoded by U53_RS13315 or U53_RS14500.
- L-malate + Ubiquinone-8 → Oxaloacetate + Ubiquinol-8 in the cytosol. Malate dehydrogenase (ubiquinone 8 as acceptor) (EC 1.1.5.4), encoded by 1158708.3.1839_40.peg. MetaNetX MNXR69427.
- L-malate + Menaquinone 8 → Menaquinol 8 + Oxaloacetate in the cytosol. Malate dehydrogenase (menaquinone 8 as acceptor) (EC 1.1.5.4), encoded by 1158708.3.1839_40.peg. MetaNetX MNXR26688.
- Ubiquinone-8 + Succinate → Fumarate + Ubiquinol-8 in the cytosol. succinate dehydrogenase (irreversible) (EC 1.3.5.2), encoded by 1158708.3.641_32.peg or 1158708.3.642_27.peg or 1158708.3.643_28.peg. MetaNetX MNXR69008.
- Menaquinone 8 + Succinate → Fumarate + Menaquinol 8 in the cytosol. succinate dehydrogenase (irreversible) (menaquinone8), encoded by 1158708.3.641_32.peg or 1158708.3.642_27.peg or 1158708.3.643_28.peg.
- ATP + Coenzyme A + Succinate ⇌ ADP + hydrogenphosphate + Succinyl-CoA in the cytosol. succinyl-CoA synthetase (ADP-forming) (EC 6.2.1.5), encoded by 1158708.3.744_21.peg or 1158708.3.745_20.peg. MetaNetX MNXR4958.
- dihydrolipoamide + Succinyl-CoA → S-Succinyldihydrolipoamide + Coenzyme A in the cytosol. succinyl-CoA:enzyme N6-(dihydrolipoyl)lysine S-succinyltransferase, irreversible, encoded by 1158708.3.912_12.peg or 1158708.3.913_11.peg.

Genes: 1158708.3.912_12.peg, 1158708.3.913_11.peg, U53_RS08280, 1158708.3.1346_36.peg, 1158708.3.1193_7.peg, U53_RS13315, U53_RS14500, 1158708.3.2412_38.peg, 1158708.3.1839_40.peg, 1158708.3.1194.peg, U53_RS07970, U53_RS07975, 1158708.3.1284_20.peg, U53_RS07260, U53_RS07265, U53_RS07255, 1158708.3.641_32.peg, 1158708.3.642_27.peg, 1158708.3.643_28.peg, 1158708.3.744_21.peg, 1158708.3.745_20.peg

Subsystem: Citric acid cycle